Bacteroides xylanisolvens SD CC 1b (cgj-tang/MAMBO_MCMC_run): Methionine and cysteine metabolism
Organism: Bacteroides xylanisolvens SD CC 1b
7 reactions and 10 genes.
The model file names no subsystems; reactions are grouped by the subsystem or pathway that their identifiers have in BiGG, VMH, KEGG or MetaCyc, so a group may be only a fragment of its pathway.

1. adenosylhomocysteinase, EC 3.3.1.1
   S-Adenosyl-L-homocysteine + H2O <-> Adenosine + L-homocysteine  (cytosol)
   Genes: 0000000.0.peg.3802 [g68]

2. 5-MethyltetrahydrofolateL-homocysteine S-methyltransferase, EC 2.1.1.13
   5-Methyltetrahydrofolate + L-homocysteine <-> H+ + L-methionine + 5,6,7,8-Tetrahydrofolate  (cytosol)
   Genes: 702447.3.peg.3031 [g503] or 702447.3.peg.376 [g504]

3. L-methionine-S-oxide reductase, reversible, EC 1.8.4.13, 1.8.4.14
   L-Methionine Sulfoxide + Reduced thioredoxin <-> H2O + L-methionine + Oxidized thioredoxin  (cytosol)
   Genes: 0000000.0.peg.4389 [g502]

4. cysteine synthase (Thiosulfate), EC 2.5.1.47
   O-Acetyl-L-serine + Reduced thioredoxin + thiosulfate(2-) <-> acetate + L-cysteine + H+ + Sulfite + Oxidized thioredoxin  (cytosol)
   Genes: 702447.3.peg.2033 [g204] or 702447.3.peg.236 [g205]

5. S-adenosylhomocysteine nucleosidase reversible, EC 3.2.2.9
   S-Adenosyl-L-homocysteine + H2O <-> Adenine + S-Ribosyl-L-homocysteine  (cytosol)
   Genes: 0000000.0.peg.1486 [g69]

6. Serine acetyltransferase (EC 2.3.1.30)
   Acetyl-CoA + L-serine -> O-Acetyl-L-serine + CoA  (cytosol)
   Genes: 702447.3.peg.2550 [g676] or 702447.3.peg.4496 [g677]

7. L-serine ammonia-lyase Glycine, serine and threonine metabolism EC:4.3.1.17
   L-serine -> Ammonium + pyruvate  (cytosol)
   Genes: 0000000.0.peg.3489 [g871]